Terpenoid backbone biosynthesis in Bifidobacterium dentium
Subsystem of 1689.18 (emmamglass/PATHGENN), a genome-scale metabolic model of Bifidobacterium dentium. It holds 12 reactions and 8 genes.
The model file names no subsystems; reactions are grouped by the subsystem or pathway that their identifiers have in BiGG, VMH, KEGG or MetaCyc, so a group may be only a fragment of its pathway.
Identifiers like bde:BDP_1617 are KEGG genes, often of other species, which seem to stand in for this genome's matching genes.

1. 1-Deoxy-D-xylulose-5-phosphate isomeroreductase (rxn19646_c), EC 1.1.1.267
   2-C-methyl-D-erythritol4-phosphate + NADP <=> NADPH + H+ + 1-deoxy-D-xylulose5-phosphate  (cytosol)
   Genes: bde:BDP_1617

2. CTP: 2-C-Methyl-D-erythritol 4-phosphate cytidylyltransferase (rxn03907_c), EC 2.7.7.60
   2-C-methyl-D-erythritol4-phosphate + CTP => 4--cytidine5-diphospho-2-C-methyl-D-erythritol + PPi  (cytosol)

3. Cdp-Me Kinase (rxn27525_c), EC 2.7.1.148
   4--cytidine5-diphospho-2-C-methyl-D-erythritol + ATP <=> 2-phospho-4--cytidine5-diphospho-2-C-methyl-D-erythritol + ADP + H+  (cytosol)
   Genes: bdn:BBDE_2127

4. 2-Phospho-4-(Cytidine 5'-Diphospho)-2-C-Methyl-D-Erythritol Cmp-Lyase (Cyclizing) (rxn03910_c), EC 4.6.1.12
   2-phospho-4--cytidine5-diphospho-2-C-methyl-D-erythritol => 2-C-methyl-D-erythritol2-4-cyclodiphosphate + CMP  (cytosol)

5. 2-C-methyl-D-erythritol 2,4-cyclodiphosphate synthase (rxn28646_c), EC 4.6.1.12
   2-C-methyl-D-erythritol2-4-cyclodiphosphate + CMP => 2-phospho-4--cytidine5-diphospho-2-C-methyl-D-erythritol  (cytosol)
   Genes: bde:BDP_0895

6. (E)-4-hydroxy-3-methylbut-2-en-1-yl-diphosphate:oxidized ferredoxin (rxn32619_c), EC 1.17.7.1
   2 H+ + 2-C-methyl-D-erythritol2-4-cyclodiphosphate + 2 Reducedferredoxin <=> H2O + 1-Hydroxy-2-methyl-2-butenyl 4-diphosphate + 2 Oxidizedferredoxin  (cytosol)
   Genes: bde:BDP_1616

7. (E)-4-hydroxy-3-methylbut-2-en-1-yl diphosphate reductase (rxn26481_c), EC 1.17.1.2
   1-Hydroxy-2-methyl-2-butenyl 4-diphosphate + NADH + H+ => DMAPP + H2O + NAD  (cytosol)
   Genes: mtho:MOTHE_c13140 or bde:BDP_1517

8. (2E,6E)-farnesyl diphosphate synthetase (rxn38135_c), EC 2.5.1.1
   Isopentenyldiphosphate + DMAPP => PPi + H+ + Geranyldiphosphate  (cytosol)
   Genes: bde:BDP_1413

9. (2E,6E)-farnesyl diphosphate synthase (rxn38104_c), EC 2.5.1.10
   Geranyldiphosphate + Isopentenyldiphosphate => Farnesyldiphosphate + PPi + H+  (cytosol)
   Genes: bde:BDP_1413

10. Trans,Trans-Farnesyl-Diphosphate:Isopentenyl-Diphosphate Farnesyltranstransferase (rxn38099_c), EC 2.5.1.29
   Isopentenyldiphosphate + Farnesyldiphosphate => Geranylgeranyl diphosphate + PPi + H+  (cytosol)
   Genes: bde:BDP_1413

11. (E)-4-hydroxy-3-methylbut-2-en-1-yl diphosphate reductase (rxn19956_c), EC 1.17.1.2
   NADPH + H+ + 1-Hydroxy-2-methyl-2-butenyl 4-diphosphate => NADP + Isopentenyldiphosphate + H2O  (cytosol)
   Genes: mtho:MOTHE_c13140 or bde:BDP_1517

12. Di-Trans,Poly-Cis-Decaprenyl-Diphosphate:Isopentenyl-Diphosphate (rxn32376_c), EC 2.5.1.31
   trans,trans,cis-Geranylgeranyl diphosphate + 7 Isopentenyldiphosphate => 7 PPi + 7 H+ + Bactoprenyl diphosphate  (cytosol)
   Genes: bdn:BBDE_1531